Cysteine and methionine metabolism in Bifidobacterium longum (strain DJO10A)
Subsystem of Path2Models BMID000000140948, a genome-scale metabolic model of Bifidobacterium longum (strain DJO10A). It holds 39 reactions and 45 genes.
The model assigns no subsystems; reactions are grouped by the KEGG pathway of their KEGG reaction, so a group may be only a fragment of its pathway. Arrows are two-way because the pipeline did not curate directions.

reaction | equation | compartment | EC | gene rule | PMID
L-serine hydro-lyase (adding homocysteine; L-cystathionine-forming) | H2O + L-cystathionine dizwitterion ⇌ homocysteine zwitterion + L-serine | intracellular | 4.2.1.22 | BLD_0914 or MetaCyc_GJB4_944_MONOMER | -
L-cystathionine L-homocysteine-lyase (deaminating; pyruvate-forming) | H2O + L-cystathionine dizwitterion ⇌ homocysteine zwitterion + NH4(+) + pyruvate | intracellular | 4.4.1.8 | BLD_0095 or BLD_1601 or BLD_1952 or MetaCyc_GJB4_95_MONOMER or MetaCyc_GJB4_100_MONOMER or MetaCyc_GJB4_1736_MONOMER or MetaCyc_GJB4_1737_MONOMER | -
5-Methyltetrahydropteroyltri-L-glutamate:L-homocysteine S-methyltransferase | homocysteine zwitterion + 5-methyltetrahydropteroyltri-L-glutamate(4-) ⇌ tetrahydropteroyltri-L-glutamate(4-) + L-methionine zwitterion | intracellular | 2.1.1.14 | BLD_0538 or MetaCyc_GJB4_557_MONOMER | -
ATP:L-methionine S-adenosyltransferase | H2O + ATP + L-methionine zwitterion ⇌ diphosphate(3-) + S-adenosyl-L-methionine + phosphate | intracellular | 2.5.1.6 | BLD_1963 or MetaCyc_GJB4_2033_MONOMER | -
S-Adenosyl-L-methionine:DNA (cytosine-5-)-methyltransferase | H(+) + a DNA 5-methylcytosine + S-adenosyl-L-homocysteine ⇌ DNA-Cytosines + S-adenosyl-L-methionine | intracellular | 2.1.1.37 | BLD_0356 or BLD_1359 | -
S-Adenosyl-L-methionine:L-homocysteine S-methyltransferase | H(+) + S-adenosyl-L-homocysteine + L-methionine zwitterion ⇌ homocysteine zwitterion + S-adenosyl-L-methionine | intracellular | 2.1.1.-, 2.1.1.10 | BLD_0538 | -
S-adenosyl-L-methionine carboxy-lyase [(5-deoxy-5-adenosyl)(3-aminopropyl)methylsulfonium-forming] | H(+) + S-adenosyl-L-methionine ⇌ CO(2) + S-adenosylmethioninaminium | intracellular | 4.1.1.50 | - | -
S-adenosylmethioninamine:putrescine 3-aminopropyltransferase | H(+) + spermidine(3+) + 5'-S-methyl-5'-thioadenosine ⇌ putrescine + S-adenosylmethioninaminium | intracellular | 2.5.1.16 | MetaCyc_GJB4_240_MONOMER | -
S-Adenosyl-L-homocysteine hydrolase | S-adenosyl-L-homocysteine + H2O ⇌ homocysteine zwitterion + adenosine | intracellular | 3.3.1.1 | BLD_0872 or MetaCyc_GJB4_901_MONOMER | -
S-(5-deoxy-D-ribos-5-yl)-L-homocysteine homocysteine-lyase [(4S)-4,5-dihydroxypentan-2,3-dione-forming] | homocysteine zwitterion + (S)-4,5-dihydroxypentane-2,3-dione ⇌ S-(5-deoxy-D-ribos-5-yl)-L-homocysteine zwitterion | intracellular | 4.4.1.21 | BLD_0910 or MetaCyc_GJB4_940_MONOMER | -
S-Adenosyl-L-homocysteine homocysteinylribohydrolase | adenine + S-(5-deoxy-D-ribos-5-yl)-L-homocysteine zwitterion ⇌ S-adenosyl-L-homocysteine + H2O | intracellular | 3.2.2.9 | BLD_1076 or MetaCyc_GJB4_1109_MONOMER | -
O4-succinyl-L-homoserine:hydrogen sulfide S-(3-amino-3-carboxypropyl)transferase | O-succinyl-L-homoserinate(1-) + hydrogen sulfide ⇌ homocysteine zwitterion + succinate(2-) | intracellular | 2.5.1.-, 2.5.1.48, 4.2.99.9 | BLD_0913 | -
O-acetyl-L-homoserine acetate-lyase (L-homocysteine forming) | H(+) + thioredoxin + trioxidosulfanidosulfate(1-) + O-acetyl-L-homoserine zwitterion ⇌ homocysteine zwitterion + thioredoxin disulfide + acetate + HSO(3)(-) | intracellular | 2.5.1.49 | BLD_0913 or BLD_0674 | -
O-Acetyl-L-homoserine succinate-lyase (adding cysteine) | H(+) + acetate + L-cystathionine dizwitterion ⇌ L-cysteine zwitterion + O-acetyl-L-homoserine zwitterion | intracellular | 2.5.1.48, 2.5.1.49, 4.2.99.9 | BLD_0913 or MetaCyc_GJB4_95_MONOMER or MetaCyc_GJB4_100_MONOMER or MetaCyc_GJB4_943_MONOMER or MetaCyc_GJB4_1736_MONOMER or MetaCyc_GJB4_1737_MONOMER | -
O-acetyl-L-homoserine:hydrogen sulfide S-(3-amino-3-carboxypropyl)transferase | O-acetyl-L-homoserine zwitterion + hydrogen sulfide ⇌ homocysteine zwitterion + acetate | intracellular | 2.5.1.49, 4.2.99.10, 4.2.99.8 | BLD_0674 or BLD_0913 or MetaCyc_GJB4_101_MONOMER or MetaCyc_GJB4_694_MONOMER | -
O3-Acetyl-L-serine acetate-lyase (adding hydrogen sulfide) | H(+) + S-sulfo-L-cysteine + acetate ⇌ trioxidosulfanidosulfate(1-) + O-acetyl-L-serine zwitterion | intracellular | 2.5.1.47, 2.5.1.48 | MetaCyc_GJB4_944_MONOMER | -
O3-acetyl-L-serine:hydrogen-sulfide 2-amino-2-carboxyethyltransferase | acetate + L-cysteine zwitterion ⇌ O-acetyl-L-serine zwitterion + hydrogen sulfide | intracellular | 2.5.1.47, 2.5.1.49, 2.5.1.65, 4.2.99.8 | MetaCyc_GJB4_944_MONOMER | -
acetyl-CoA:L-serine O-acetyltransferase | CoA + O-acetyl-L-serine zwitterion ⇌ acetyl-CoA(4-) + L-serine | intracellular | 2.3.1.30 | - | -
Acetyl-CoA:L-homoserine O-acetyltransferase | CoA + O-acetyl-L-homoserine zwitterion ⇌ acetyl-CoA(4-) + L-homoserine zwitterion | intracellular | 2.3.1.31 | - | -
L-Homoserine:NAD+ oxidoreductase | H(+) + NADH(2-) + L-aspartate 4-semialdehyde ⇌ L-homoserine zwitterion + NAD(+) | intracellular | 1.1.1.3 | BLD_1607 | -
L-homoserine:NADP+ oxidoreductase | H(+) + L-aspartate 4-semialdehyde + NADPH ⇌ L-homoserine zwitterion + NADP(+) | intracellular | 1.1.1.3 | BLD_1607 or MetaCyc_GJB4_1660_MONOMER | -
Succinyl-CoA:L-homoserine O-succinyltransferase | CoA + O-succinyl-L-homoserinate(1-) ⇌ L-homoserine zwitterion + succinyl-CoA(5-) | intracellular | 2.3.1.46 | BLD_1130 | -
L-Aspartate-4-semialdehyde:NADP+ oxidoreductase (phosphorylating) | H(+) + 4-phosphonato-L-aspartic acid(2-) + NADPH ⇌ L-aspartate 4-semialdehyde + NADP(+) + phosphate | intracellular | 1.2.1.11 | BLD_1283 or MetaCyc_GJB4_1327_MONOMER | -
3-Mercaptolactate:NAD+ oxidoreductase | H(+) + NADH(2-) + 3-mercaptopyruvate ⇌ NAD(+) + 3-Mercaptolactate | intracellular | 1.1.1.27 | BLD_0165 or BLD_0435 | -
L-Serine hydro-lyase | 2-aminoacrylic acid + H2O ⇌ L-serine | intracellular | 4.3.1.17 | BLD_0770 | -
L-Cysteine hydrogen-sulfide-lyase (deaminating; pyruvate-forming) | H2O + L-cysteine zwitterion ⇌ H(+) + NH4(+) + pyruvate + hydrogen sulfide | intracellular | 4.1.99.1, 4.4.1.1, 4.4.1.8 | BLD_0095 or BLD_1601 or BLD_1952 | -
L-Cystine L-Cysteine-lyase (deaminating) | H2O + L-cystine zwitterion ⇌ NH4(+) + pyruvate + 3-disulfanyl-L-alanine zwitterion | intracellular | 4.4.1.1, 4.4.1.8 | BLD_0095 or BLD_1601 or BLD_1952 | -
O-Succinyl-L-homoserine succinate-lyase (deaminating; 2-oxobutanoate-forming) | H(+) + H2O + O-succinyl-L-homoserinate(1-) ⇌ 2 H(+) + NH4(+) + 2-oxobutanoate + succinate(2-) | intracellular | 2.5.1.48, 4.2.99.9 | BLD_0913 or MetaCyc_GJB4_95_MONOMER or MetaCyc_GJB4_100_MONOMER or MetaCyc_GJB4_943_MONOMER or MetaCyc_GJB4_1736_MONOMER or MetaCyc_GJB4_1737_MONOMER | -
L-cystathionine cysteine-lyase (deaminating; 2-oxobutanoate-forming) | H2O + L-cystathionine dizwitterion ⇌ NH4(+) + 2-oxobutanoate + L-cysteine zwitterion | intracellular | 4.4.1.1 | MetaCyc_GJB4_943_MONOMER | -
L-cysteine:2-oxoglutarate aminotransferase | 2-oxoglutarate + L-cysteine zwitterion ⇌ 3-mercaptopyruvate + glutamate(1-) | intracellular | 2.6.1.1 | BLD_0522 | -
L-Cysteine:2-oxoglutarate aminotransferase | 2-oxoglutarate + L-cysteine zwitterion ⇌ 3-mercaptopyruvate + L-glutamate | intracellular | 2.6.1.1, 2.6.1.3 | BLD_0522 | -
L-cysteate:2-oxoglutarate aminotransferase | 2-oxoglutarate + L-cysteate(1-) ⇌ 3-sulfonatopyruvate(2-) + L-glutamate | intracellular | 2.6.1.1 | BLD_0522 or MetaCyc_GJB4_61_MONOMER or MetaCyc_GJB4_541_MONOMER or MetaCyc_GJB4_1473_MONOMER or MetaCyc_GJB4_1673_MONOMER or MetaCyc_GJB4_1988_MONOMER | -
3-sulfino-L-alanine:2-oxoglutarate aminotransferase | 2-oxoglutarate + 3-sulfino-L-alanine ⇌ 3-sulfinyl-pyruvate + L-glutamate | intracellular | 2.6.1.-, 2.6.1.1 | BLD_0522 | -
O-Succinyl-L-homoserine succinate-lyase (adding cysteine) | H(+) + succinate(2-) + L-cystathionine dizwitterion ⇌ L-cysteine zwitterion + O-succinyl-L-homoserinate(1-) | intracellular | 2.5.1.48, 4.2.99.9 | BLD_0913 or MetaCyc_GJB4_95_MONOMER or MetaCyc_GJB4_100_MONOMER or MetaCyc_GJB4_943_MONOMER or MetaCyc_GJB4_1736_MONOMER or MetaCyc_GJB4_1737_MONOMER | -
5-Methyltetrahydrofolate:L-homocysteine S-methyltransferase | L-methionine zwitterion + (6S)-5,6,7,8-tetrahydrofolate ⇌ homocysteine zwitterion + 5-methyltetrahydrofolate(2-) | intracellular | 2.1.1.13, 2.1.1.14 | BLD_0538 | -
Trimethylaminoacetate:L-homosysteine S-methyltransferase | homocysteine zwitterion + betaine ⇌ N,N-dimethylglycine zwitterion + L-methionine zwitterion | intracellular | 2.1.1.5 | BLD_0538 | -
ATP:L-aspartate 4-phosphotransferase | ATP + L-aspartate(1-) ⇌ 4-phosphonato-L-aspartic acid(2-) + ADP | intracellular | 2.7.2.4 | BLD_1284 or BLD_1285 or MetaCyc_GJB4_1328_MONOMER or MetaCyc_GJB4_1329_MONOMER | -
Methylthioadenosine methylthioribohydrolase | adenine + 5-S-methyl-5-thio-alpha-D-ribofuranose ⇌ 5'-S-methyl-5'-thioadenosine + H2O | intracellular | 3.2.2.16, 3.2.2.9 | BLD_1076 | -
5-Methylthio-5-deoxy-D-ribose-1-phosphate ketol-isomerase | S-methyl-5-thio-alpha-D-ribose 1-phosphate(2-) ⇌ S-methyl-5-thio-D-ribulose 1-phosphate(2-) | intracellular | 5.3.1.23 | - | -

Genes: BLD_0914, MetaCyc_GJB4_944_MONOMER, BLD_1284, BLD_1285, MetaCyc_GJB4_1328_MONOMER, MetaCyc_GJB4_1329_MONOMER, BLD_1283, MetaCyc_GJB4_1327_MONOMER, BLD_1607, MetaCyc_GJB4_1660_MONOMER, BLD_1076, BLD_0095, BLD_1601, BLD_1952, MetaCyc_GJB4_95_MONOMER, MetaCyc_GJB4_100_MONOMER, MetaCyc_GJB4_1736_MONOMER, MetaCyc_GJB4_1737_MONOMER, BLD_0538, MetaCyc_GJB4_557_MONOMER, BLD_1963, MetaCyc_GJB4_2033_MONOMER, BLD_0872, MetaCyc_GJB4_901_MONOMER, BLD_0356, BLD_1359, BLD_0910, MetaCyc_GJB4_940_MONOMER, MetaCyc_GJB4_1109_MONOMER, BLD_0913, BLD_0770, BLD_0522, MetaCyc_GJB4_61_MONOMER, MetaCyc_GJB4_541_MONOMER, MetaCyc_GJB4_1473_MONOMER, MetaCyc_GJB4_1673_MONOMER, MetaCyc_GJB4_1988_MONOMER, BLD_0165, BLD_0435, BLD_1130, MetaCyc_GJB4_943_MONOMER, BLD_0674, MetaCyc_GJB4_101_MONOMER, MetaCyc_GJB4_694_MONOMER, MetaCyc_GJB4_240_MONOMER